One subsystem of Generated by homology with MetaCyc database (JunGeng/Microbiota-D3), a genome-scale metabolic model of Segatella copri DSM 18205: 3 reactions and 2 genes.

1. GTP cyclohydrolase II, EC 3.5.4.25
   GTP + 3 H2O → 2,5-diamino-6-(5-phospho-D-ribosylamino)pyrimidin-4(3H)-one + formate + diphosphate + 2 H+  (system)
   Genes: LK433_RS00015 [WP_006849147.1]

2. diaminohydroxyphosphoribosylaminopyrimidine deaminase, EC 3.5.4.26
   2,5-diamino-6-(5-phospho-D-ribosylamino)pyrimidin-4(3H)-one + H+ + H2O → ammonium + 5-amino-6-(5-phospho-D-ribosylamino)uracil  (system)
   Genes: WP_040553350.1

3. 5-amino-6-(5-phosphoribosylamino)uracil reductase, EC 1.1.1.193
   5-amino-6-(5-phospho-D-ribosylamino)uracil + NADPH + H+ → 5-amino-6-(5-phospho-D-ribitylamino)uracil + NADP+  (system)
   Genes: WP_040553350.1

Genes: LK433_RS00015, WP_040553350.1

Subsystem: toxoflavin biosynthesis